K562_Zielinski_2017_core (PhysiCelldFBA/dfba_sbml_models): Citric Acid Cycle
Organism: Homo sapiens
10 reactions and 18 genes.
The model file names no subsystems; reactions are grouped by the subsystem or pathway that their identifiers have in BiGG, VMH, KEGG or MetaCyc, so a group may be only a fragment of its pathway.

reaction | equation | compartment | EC | gene rule | PMID
ATP-Citrate lyase | ATP + Citrate + Coenzyme A -> Acetyl-CoA + ADP + Oxaloacetate + Phosphate | cytosol | 2.3.3.8, 4.1.3.6 | ACLY or ACLY | -
malate dehydrogenase | H+ + Nicotinamide adenine dinucleotide - reduced + Oxaloacetate -> L-Malate + Nicotinamide adenine dinucleotide | cytosol | 1.1.1.299, 1.1.1.37 | MDH1B or MDH1 | -
Succinate--CoA ligase (GDP-forming) | Coenzyme A + GTP + Succinate <-> GDP + Phosphate + Succinyl-CoA | mitochondrion | 6.2.1.4 | SUCLG2 and SUCLG1 | -
Succinate dehydrogenase | Ubiquinone-10 + Succinate -> Fumarate + Ubiquinol-10 | mitochondrion | 1.3.5.1 | SI or MGAM | -
fumarase, mitochondrial | Fumarate + H2O <-> L-Malate | mitochondrion | 4.2.1.2 | FH | -
malate dehydrogenase, mitochondrial | L-Malate + Nicotinamide adenine dinucleotide <-> H+ + Nicotinamide adenine dinucleotide - reduced + Oxaloacetate | mitochondrion | 1.1.1.299, 1.1.1.37 | MDH2 | -
citrate synthase | Acetyl-CoA + H2O + Oxaloacetate -> Citrate + Coenzyme A + H+ | mitochondrion | 2.3.3.1, 2.3.3.16, 2.3.3.3 | CS or CS | -
Aconitate hydratase | Citrate <-> Isocitrate | mitochondrion | 4.2.1.3 | ACO2 | -
Isocitrate dehydrogenase (NAD+) | Isocitrate + Nicotinamide adenine dinucleotide -> 2-Oxoglutarate + CO2 + Nicotinamide adenine dinucleotide - reduced | mitochondrion | 1.1.1.286, 1.1.1.41 | (IDH3A and IDH3B and IDH3G) or (IDH3A and IDH3B and IDH3G) or (IDH3A and IDH3B and IDH3G) or (IDH3A and IDH3B and IDH3G) or (IDH3A and IDH3B and IDH3G) or (IDH3A and IDH3B and IDH3G) | -
2-oxoglutarate dehydrogenase | 2-Oxoglutarate + Coenzyme A + Nicotinamide adenine dinucleotide -> CO2 + Nicotinamide adenine dinucleotide - reduced + Succinyl-CoA | mitochondrion | 1.2.1.52, 1.2.4.2, 1.8.1.4 | (DLD and PDHX and DLST and OGDH) or (DLD and PDHX and DLST and OGDH) | -